AGORA2 Staphylococcus aureus M0493: Heme synthesis
Organism: Staphylococcus aureus M0493
10 reactions and 10 genes.

1. glutamate-1-semialdehyde aminotransferase, EC 5.4.3.8
   L-Glutamate 1-semialdehyde <-> 5-Amino-4-oxopentanoate  (cytosol)
   Genes: B966_RS17410 or B966_RS16275
   MetaNetX MNXR2422

2. Porphobilinogen Synthase, EC 4.2.1.24
   2 5-Amino-4-oxopentanoate -> 2 H2O + H+ + Porphobilinogen  (cytosol)
   Genes: B966_RS16280
   Rhea 24067; KEGG R00036; MetaNetX MNXR103095

3. Hydroxymethylbilane Synthase, EC 2.5.1.61, 4.3.1.8
   H2O + 4 Porphobilinogen -> Hydroxymethylbilane + 4 Ammonium  (cytosol)
   Genes: B966_RS16290
   Rhea 13188; KEGG R00084; MetaNetX MNXR100658

4. Uroporphyrinogen-Iii Synthase, EC 4.2.1.75
   Hydroxymethylbilane -> H2O + Uroporphyrinogen III  (cytosol)
   Genes: B966_RS16285
   KEGG R03165; MetaNetX MNXR105139

5. Uroporphyrinogen Decarboxylase (Uroporphyrinogen Iii), EC 4.1.1.37
   4 H+ + Uroporphyrinogen III -> 4 CO2 + Coproporphyrinogen III  (cytosol)
   Genes: B966_RS17110
   KEGG R03197; MetaNetX MNXR105140

6. Coproporphyrinogen Oxidase (O2 Required), EC 1.3.3.3
   Coproporphyrinogen III + 2 H+ + O2 -> 2 CO2 + 2 H2O + Protoporphyrinogen IX  (cytosol)
   Genes: B966_RS15870
   Rhea 18260; KEGG R03220; MetaNetX MNXR96880

7. protoporphyrin hydrolase, EC 1.3.3.4
   3 O2 + 2 Protoporphyrinogen IX -> 6 H2O + 2 Protoporphyrin  (cytosol)
   Genes: B966_RS17100
   MetaNetX MNXR69777

8. Ferrochelatase, Cytosol
   Fe2+ + Protoporphyrin -> 2 H+ + Protoheme  (cytosol)
   Genes: B966_RS17105
   MetaNetX MNXR70157

9. Heme O synthase, EC 2.5.1.-
   Farnesyl diphosphate + H2O + Protoheme -> Heme O + Diphosphate  (cytosol)
   Genes: B966_RS13560
   MetaNetX MNXR83103

10. uroporphyrinogen decarboxylase (uroporphyrinogen I), EC 4.1.1.37
   UroporphyrinogenI + 4 H+ -> 4 CO2 + Coproporphyrinogen I  (cytosol)
   Genes: B966_RS17110
   MetaNetX MNXR5289